One subsystem of Path2Models BMID000000140246, a genome-scale metabolic model of Rhodopseudomonas palustris (strain BisA53): 7 reactions and 11 genes.
The model assigns no subsystems; reactions are grouped by the KEGG pathway of their KEGG reaction, so a group may be only a fragment of its pathway. Arrows are two-way because the pipeline did not curate directions.

1. Homogentisate:oxygen 1,2-oxidoreductase (decyclizing), EC 1.13.11.5
   H(+) + 4-maleylacetoacetate <-> homogentisate + dioxygen  (intracellular)
   Genes: RPE_0912 or MetaCyc_GHR9_927_MONOMER

2. 2-phenylacetamide amidohydrolase, EC 3.5.1.4
   H(+) + H2O + 2-phenylacetamide <-> H(+) + NH4(+) + phenylacetate  (intracellular)
   Genes: RPE_3704

3. R05551, EC 3.5.1.4, 3.5.1.49
   H2O + acrylamide <-> acrylate + NH4(+)  (intracellular)
   Genes: RPE_3704 or MetaCyc_GHR9_1237_MONOMER or MetaCyc_GHR9_1813_MONOMER or MetaCyc_GHR9_3743_MONOMER

4. Acrylonitrile aminohydrolase, EC 3.5.5.1, 3.5.5.5, 3.5.5.7
   H(+) + 2 H2O + acrylonitrile <-> H(+) + acrylate + NH4(+)  (intracellular)

5. acrylamide hydro-lyase, EC 4.2.1.66, 4.2.1.84
   H2O + acrylonitrile <-> acrylamide  (intracellular)

6. 4-Maleylacetoacetate cis-trans-isomerase, EC 5.2.1.2
   4-maleylacetoacetate <-> 4-fumarylacetoacetate(2-)  (intracellular)
   Genes: MetaCyc_GHR9_4217_MONOMER

7. 4-fumarylacetoacetate fumarylhydrolase, EC 3.7.1.2
   H2O + 4-fumarylacetoacetate(2-) <-> H(+) + acetoacetate + fumarate(2-)  (intracellular)
   Genes: RPE_0913 or MetaCyc_GHR9_1463_MONOMER or MetaCyc_GHR9_1970_MONOMER or MetaCyc_GHR9_928_MONOMER

Genes: RPE_0912, MetaCyc_GHR9_927_MONOMER, RPE_0913, MetaCyc_GHR9_1463_MONOMER, MetaCyc_GHR9_1970_MONOMER, MetaCyc_GHR9_928_MONOMER, RPE_3704, MetaCyc_GHR9_1237_MONOMER, MetaCyc_GHR9_1813_MONOMER, MetaCyc_GHR9_3743_MONOMER, MetaCyc_GHR9_4217_MONOMER

Subsystem: Styrene degradation